One subsystem of Path2Models BMID000000141699, a genome-scale metabolic model of Nocardia farcinica (strain IFM 10152): 3 reactions and 6 genes.
The model assigns no subsystems; reactions are grouped by the KEGG pathway of their KEGG reaction, so a group may be only a fragment of its pathway. Arrows are two-way because the pipeline did not curate directions.

1. 4-(2-Aminoethyl)-1,2-benzenediol:oxygen oxidoreductase(deaminating)(flavin-containing), EC 1.4.3.21, 1.4.3.4, 1.4.3.6, 1.4.9.2
   H2O + dopamine + dioxygen ⇌ 3,4-dihydroxyphenylacetaldehyde + NH4(+) + hydrogen peroxide  (intracellular)
   Genes: NFA_RS13220 [nfa26430] or NFA_RS15370 [nfa30780] or NFA_RS13935 [nfa27860]
   KEGG R04300

2. L-Tyrosine:oxygen oxidoreductase (deaminating), EC 1.4.3.2
   H(+) + H2O + dioxygen + L-tyrosine zwitterion ⇌ H(+) + NH4(+) + 3-(4-hydroxyphenyl)pyruvate + hydrogen peroxide  (intracellular)
   Genes: cobC [nfa16320] or NFA_RS09310 [nfa18460] or hisC [nfa2290]
   KEGG R00729

3. L-tyrosine:2-oxoglutarate aminotransferase, EC 2.6.1.1, 2.6.1.5, 2.6.1.57, 2.6.1.9
   2-oxoglutarate + L-tyrosine zwitterion ⇌ 3-(4-hydroxyphenyl)pyruvate + L-glutamate  (intracellular)
   Genes: cobC [nfa16320] or NFA_RS09310 [nfa18460] or hisC [nfa2290]
   KEGG R00734

Subsystem: Isoquinoline alkaloid biosynthesis